Nitrotoluene degradation in [Clostridium] sp. 2789STDY5834874 & sp. 2789STDY5608885 (metagenomic species pangenome msp_0473c)
Subsystem of Gut microbiome atlas model msp_0473c, a genome-scale metabolic model of [Clostridium] sp. 2789STDY5834874 & sp. 2789STDY5608885 (metagenomic species pangenome msp_0473c). It holds 3 reactions.
The model file names no subsystems; reactions are grouped by the subsystem or pathway that their identifiers have in BiGG, VMH, KEGG or MetaCyc, so a group may be only a fragment of its pathway.

reaction | equation | compartment | EC | gene rule | PMID
rxn07804 | 2 NADPH + 2 H+ + Trinitrotoluene => H2O + 2 NADP + 4-Hydroxylamino-2,6-dinitrotoluene | cytosol | 1.-.-.- | - | -
rxn07807 | 2 NADH + 2 H+ + Trinitrotoluene => H2O + 2 NAD + 4-Hydroxylamino-2,6-dinitrotoluene | cytosol | 1.-.-.- | - | -
rxn07832 | 2 NADH + 2 H+ + Trinitrotoluene <=> H2O + 2 NAD + 2-Hydroxylamino-4,6-dinitrotoluene | cytosol | 1.-.-.- | - | -